One subsystem of Lactobacillus sakei strain FLEC01 (Tjmoutinho/Lactobacillus), a genome-scale metabolic model of Latilactobacillus sakei: 4 reactions and 1 gene.
The model file names no subsystems; reactions are grouped by the subsystem or pathway that their identifiers have in BiGG, VMH, KEGG or MetaCyc, so a group may be only a fragment of its pathway.

- Acetyl-CoA + Propionyl-CoA ⇌ CoA + 2-Methylacetoacetyl-CoA in the cytosol. acetyl-CoA:propanoyl-CoA 2-C-acetyltransferase (EC 2.3.1.16, 2.3.1.9), encoded by 1599__SBML_DOTESBML_DOT__peg_._1503.
- NADH + H+ + 2-Methylacetoacetyl-CoA → NAD + 2-methyl-3-hydroxy-butyryl-CoA in the cytosol. (2S,3S)-3-hydroxy-2-methylbutanoyl-CoA:NAD+ oxidoreductase (EC 1.1.1.178, 1.1.1.35), no gene assigned.
- 2-methyl-3-hydroxy-butyryl-CoA → H2O + Tiglyl-CoA in the cytosol. (2S,3S)-3-Hydroxy-2-methylbutanoyl-CoA hydro-liase (EC 4.2.1.17), no gene assigned.
- 2-Oxoglutarate + L-Leucine → L-Glutamate + 4MOP in the cytosol. L-Leucine:2-oxoglutarate aminotransferase (EC 2.6.1.42, 2.6.1.6, 2.6.1.67), no gene assigned.

Subsystem: Valine, leucine and isoleucine degradation